Metabolic pathways - Clostridium botulinum B Eklund 17B (NRP) (part 5 of 6)
KEGG pathway cbk01100
Organism: Clostridium botulinum B Eklund 17B (NRP) (Prokaryotes > Bacteria > Clostridia > Clostridium)
The steps and any description are KEGG's general ones. This genome's genes are matched to them by orthology.

Further reactions
  1-(5'-Phosphoribosyl)-5-amino-4-imidazolecarboxamide <=> 5-Amino-4-imidazolecarboxyamide. 1-(5'-Phosphoribosyl)-5-amino-4-imidazolecarboxamide + Diphosphate <=> 5-Amino-4-imidazolecarboxyamide + 5-Phospho-alpha-D-ribose 1-diphosphate (R04378, EC 2.4.2.7). Catalysed by adenine phosphoribosyltransferase: apt.
  Hypoxanthine <=> Adenine. Adenine + H2O <=> Hypoxanthine + Ammonia (R01244, EC 3.5.4.2). Catalysed by adenine deaminase: ade (CLL_A1394).
  Hypoxanthine <=> Deoxyinosine. Deoxyinosine + Orthophosphate <=> Hypoxanthine + 2-Deoxy-D-ribose 1-phosphate (R02748, EC 2.4.2.1). Catalysed by purine-nucleoside phosphorylase: CLL_A1703; purine-nucleoside phosphorylase: deoD.
  IMP <=> Hypoxanthine. IMP + Diphosphate <=> Hypoxanthine + 5-Phospho-alpha-D-ribose 1-diphosphate (R01132, EC 2.4.2.8). Catalysed by hypoxanthine phosphoribosyltransferase: hpt.
  Dimethylallyl diphosphate <=> tRNA containing 6-isopentenyladenosine. Dimethylallyl diphosphate + tRNA adenine <=> Diphosphate + tRNA containing 6-isopentenyladenosine (R01122, EC 2.5.1.75). Catalysed by tRNA dimethylallyltransferase: miaA (CLL_A1817).
  2-Oxobutanoate <=> Propanoyl-CoA. 2-Oxobutanoate + CoA <=> Propanoyl-CoA + Formate (R06987, EC 2.3.1.54). Catalysed by formate C-acetyltransferase: pflB.
  D-Fructose <=> D-Fructose 6-phosphate. ATP + D-Fructose <=> ADP + D-Fructose 6-phosphate (R00760, EC 2.7.1.4). Catalysed by fructokinase: CLL_A3455.
  D-Fructose 1-phosphate <=> Glycerone phosphate. D-Fructose 1-phosphate <=> Glycerone phosphate + D-Glyceraldehyde (R02568, EC 4.1.2.13). Catalysed by fructose-bisphosphate aldolase, class II: CLL_A1301, fba.
  D-Fructose 1-phosphate <=> D-Fructose 1,6-bisphosphate. ATP + D-Fructose 1-phosphate <=> ADP + D-Fructose 1,6-bisphosphate (R13203, EC 2.7.1.56). Catalysed by 1-phosphofructokinase: pfkB (CLL_A2297).
  D-Mannose <=> D-Mannose 6-phosphate. Protein N(pi)-phospho-L-histidine + D-Mannose <=> Protein histidine + D-Mannose 6-phosphate (R02630, EC 2.7.1.191). Catalysed by mannose PTS system EIIA component: CLL_A3360; mannose PTS system EIIAB component: CLL_A1373; mannose PTS system EIIC component: CLL_A1374; mannose PTS system EIID component: CLL_A1375, CLL_A3357.
  D-Fructose <=> D-Fructose 1-phosphate. Protein N(pi)-phospho-L-histidine + D-Fructose <=> Protein histidine + D-Fructose 1-phosphate (R03232, EC 2.7.1.202). Catalysed by fructose PTS system EIIBC or EIIC component: CLL_A2126, CLL_A2296.
  beta-D-Glucose <=> beta-D-Glucose 6-phosphate. ATP + beta-D-Glucose <=> ADP + beta-D-Glucose 6-phosphate (R01600, EC 2.7.1.2). Catalysed by glucokinase: CLL_A2056, CLL_A3397.
  alpha-D-Glucose <=> Dextrin. Dextrin + H2O <=> D-Glucose + Dextrin (R01791, EC 3.2.1.10). Catalysed by oligo-1,6-glucosidase: CLL_A0135, CLL_A3534.
  alpha-D-Glucose 6-phosphate <=> alpha-D-Glucose. Protein N(pi)-phospho-L-histidine + D-Glucose <=> Protein histidine + alpha-D-Glucose 6-phosphate (R02738, EC 2.7.1.199). Catalysed by sugar PTS system EIIA component: ptbA (CLL_A3422); glucose PTS system EIICBA or EIICB component: CLL_A3423.
  CTP <=> CMP. CTP + H2O <=> CMP + Diphosphate (R00515, EC 3.6.1.-). Catalysed by nucleoside triphosphate pyrophosphatase: maf (CLL_A0561).
  CMP <=> Cytidine. CMP + H2O <=> Cytidine + Orthophosphate (R00511, EC 3.1.3.5). Catalysed by 5'-nucleotidase: CLL_A1838; 5'/3'-nucleotidase: surE; 5'-nucleotidase / UDP-sugar diphosphatase: CLL_A2858.
  Cytidine <=> Uridine. Cytidine + H2O <=> Uridine + Ammonia (R01878, EC 3.5.4.5). Catalysed by cytidine deaminase: cdd (CLL_A2970).
  Cytidine <=> Cytosine. Cytidine + Orthophosphate <=> Cytosine + alpha-D-Ribose 1-phosphate (R02296, EC 2.4.2.2). Catalysed by pyrimidine-nucleoside phosphorylase: pdp.
  CMP <=> Cytidine. ATP + Cytidine <=> ADP + CMP (R00513, EC 2.7.1.48). Catalysed by uridine kinase: udk (CLL_A1056), CLL_A3110.
  CMP <=> Cytidine. UTP + Cytidine <=> UDP + CMP (R00516). Catalysed by uridine kinase: udk, CLL_A3110.
  CMP <=> Cytidine. GTP + Cytidine <=> GDP + CMP (R00517, EC 2.7.1.48). Catalysed by uridine kinase: udk, CLL_A3110.
  CMP <=> Cytidine. dATP + Cytidine <=> dADP + CMP (R01548). Catalysed by uridine kinase: udk, CLL_A3110.
  CMP <=> Cytidine. dGTP + Cytidine <=> dGDP + CMP (R02091). Catalysed by uridine kinase: udk, CLL_A3110.
  CMP <=> Cytidine. dCTP + Cytidine <=> dCDP + CMP (R02371). Catalysed by uridine kinase: udk, CLL_A3110.
  CMP <=> Cytidine. dUTP + Cytidine <=> dUDP + CMP (R02372). Catalysed by uridine kinase: udk, CLL_A3110.
  CDP <=> CMP. ATP + CMP <=> ADP + CDP (R00512, EC 2.7.4.25). Catalysed by CMP/dCMP kinase: cmk (CLL_A1804).
  dCTP <=> dUTP. dCTP + H2O <=> dUTP + Ammonia (R02325, EC 3.5.4.13). Catalysed by dCTP deaminase: dcd (CLL_A2648).
  dUDP <=> dUMP. ATP + dUMP <=> ADP + dUDP (R02098, EC 2.7.4.9). Catalysed by dTMP kinase: CLL_A0198, CLL_A1347.
  dUMP <=> dCMP. dCMP + H2O <=> dUMP + Ammonia (R01663, EC 3.5.4.12). Catalysed by dCMP deaminase: CLL_A0488.
  dUTP <=> UTP. UTP + Formate <=> dUTP + CO2 + H2O (R11635, EC 1.1.98.6). Catalysed by ribonucleoside-triphosphate reductase (formate): nrdD.
  CTP <=> dCTP. CTP + Formate <=> dCTP + CO2 + H2O (R11636, EC 1.1.98.6). Catalysed by ribonucleoside-triphosphate reductase (formate): nrdD.
  L-Serine <=> Dehydroalanine. L-Serine <=> Dehydroalanine + H2O (R00590, EC 4.3.1.17). Catalysed by L-serine dehydratase: sdaAA, sdaAB.
  L-Serine <=> 5,10-Methylenetetrahydromethanopterin. L-Serine + 5,6,7,8-Tetrahydromethanopterin <=> 5,10-Methylenetetrahydromethanopterin + Glycine + H2O (R09099, EC 2.1.2.1). Catalysed by glycine hydroxymethyltransferase: glyA.
  D-Glycerate <=> 2-Hydroxy-3-oxopropanoate. D-Glycerate + NAD+ <=> 2-Hydroxy-3-oxopropanoate + NADH + H+ (R01745, EC 1.1.1.60). Catalysed by 2-hydroxy-3-oxopropionate reductase: CLL_A1570.
  D-Glycerate <=> 2-Hydroxy-3-oxopropanoate. D-Glycerate + NADP+ <=> 2-Hydroxy-3-oxopropanoate + NADPH + H+ (R01747, EC 1.1.1.60). Catalysed by 2-hydroxy-3-oxopropionate reductase: CLL_A1570.
  Chitin <=> N-Acetyl-D-glucosamine. Chitin + H2O <=> N-Acetyl-D-glucosamine + Chitin (R01206, EC 3.2.1.14). Catalysed by chitinase: CLL_A0620, chiA (CLL_A1378), CLL_A2471, CLL_A3146.
  Chitin <=> Chitobiose. Chitin + H2O <=> Chitobiose + Chitin (R02334, EC 3.2.1.14). Catalysed by chitinase: CLL_A0620, chiA, CLL_A2471, CLL_A3146.
  Chitobiose <=> N-Acetyl-D-glucosamine. Chitobiose + H2O <=> 2 N-Acetyl-D-glucosamine (R00022, EC 3.2.1.52). Catalysed by hexosaminidase: CLL_A1445.
  Hydroxyproline <=> L-1-Pyrroline-3-hydroxy-5-carboxylate. Hydroxyproline + NAD+ <=> L-1-Pyrroline-3-hydroxy-5-carboxylate + NADH + H+ (R03291, EC 1.5.1.2). Catalysed by pyrroline-5-carboxylate reductase: proC.
  Hydroxyproline <=> L-1-Pyrroline-3-hydroxy-5-carboxylate. Hydroxyproline + NADP+ <=> L-1-Pyrroline-3-hydroxy-5-carboxylate + NADPH + H+ (R03293, EC 1.5.1.2). Catalysed by pyrroline-5-carboxylate reductase: proC.
  alpha-D-Ribose 1-phosphate <=> D-Ribose 5-phosphate (R01057, EC 5.4.2.2, 5.4.2.7). Catalysed by phosphoglucomutase: CLL_A2461; phosphopentomutase: deoB (CLL_A1582).
  UMP <=> UTP. UTP + H2O <=> UMP + Diphosphate (R00662, EC 3.6.1.-). Catalysed by nucleoside triphosphate pyrophosphatase: maf.
  UMP <=> Uridine. UMP + H2O <=> Uridine + Orthophosphate (R00963, EC 3.1.3.5). Catalysed by 5'-nucleotidase: CLL_A1838; 5'/3'-nucleotidase: surE; 5'-nucleotidase / UDP-sugar diphosphatase: CLL_A2858.
  UMP <=> Uracil. UMP + Diphosphate <=> Uracil + 5-Phospho-alpha-D-ribose 1-diphosphate (R00966, EC 2.4.2.9). Catalysed by uracil phosphoribosyltransferase: upp (CLL_A0487); pyrimidine operon attenuation protein / uracil phosphoribosyltransferase: pyrR (CLL_A2431).
  UMP <=> Uridine. UTP + Uridine <=> UDP + UMP (R00967). Catalysed by uridine kinase: udk, CLL_A3110.
  UMP <=> Uridine. GTP + Uridine <=> GDP + UMP (R00968, EC 2.7.1.48). Catalysed by uridine kinase: udk, CLL_A3110.
  UMP <=> Uridine. ITP + Uridine <=> IDP + UMP (R00970). Catalysed by uridine kinase: udk, CLL_A3110.
  UMP <=> Uridine. dGTP + Uridine <=> dGDP + UMP (R01880). Catalysed by uridine kinase: udk, CLL_A3110.
  UMP <=> Uridine. dTTP + Uridine <=> dTDP + UMP (R02097). Catalysed by uridine kinase: udk, CLL_A3110.
  UMP <=> Uridine. dCTP + Uridine <=> dCDP + UMP (R02327). Catalysed by uridine kinase: udk, CLL_A3110.
  UMP <=> Uridine. dUTP + Uridine <=> dUDP + UMP (R02332). Catalysed by uridine kinase: udk, CLL_A3110.
  Thiamin diphosphate <=> Thiamin monophosphate. Thiamin diphosphate + H2O <=> Thiamin monophosphate + Orthophosphate (R00615, EC 3.6.1.15, 3.6.1.-). Catalysed by nucleoside-triphosphatase: CLL_A0631; ribosome biogenesis GTPase / thiamine phosphate phosphatase: rsgA.
  Thiamin diphosphate <=> Thiamin triphosphate. Thiamin diphosphate + ADP <=> Thiamin triphosphate + AMP (R11319, EC 2.7.4.3). Catalysed by adenylate kinase: adk.
  1-Phosphatidyl-D-myo-inositol <=> Inositol 1-phosphate. 1-Phosphatidyl-D-myo-inositol + H2O <=> Inositol 1-phosphate + 1,2-Diacyl-sn-glycerol (R03332, EC 3.1.4.3). Catalysed by phospholipase C: CLL_A2118.
  myo-Inositol <=> 2,4,6/3,5-Pentahydroxycyclohexanone. myo-Inositol + NAD+ <=> 2,4,6/3,5-Pentahydroxycyclohexanone + NADH + H+ (R01183, EC 1.1.1.18). Catalysed by myo-inositol 2-dehydrogenase / D-chiro-inositol 1-dehydrogenase: CLL_A1305.
  2,4,6/3,5-Pentahydroxycyclohexanone <=> 3D-3,5/4-Trihydroxycyclohexane-1,2-dione. 2,4,6/3,5-Pentahydroxycyclohexanone <=> 3D-3,5/4-Trihydroxycyclohexane-1,2-dione + H2O (R02782, EC 4.2.1.44). Catalysed by inosose dehydratase: CLL_A1306.
  3D-3,5/4-Trihydroxycyclohexane-1,2-dione <=> 5-Deoxy-D-glucuronate. 3D-3,5/4-Trihydroxycyclohexane-1,2-dione + H2O <=> 5-Deoxy-D-glucuronate (R08603, EC 3.7.1.22). Catalysed by 3D-(3,5/4)-trihydroxycyclohexane-1,2-dione acylhydrolase (decyclizing): CLL_A1304.
  5-Deoxy-D-glucuronate <=> 2-Deoxy-5-keto-D-gluconic acid (R08503, EC 5.3.1.30). Catalysed by 5-deoxy-glucuronate isomerase: CLL_A1303.
  Menaquinone <=> Menaquinol. Menaquinone + H+ + NADH <=> Menaquinol + NAD+ (R02964, EC 1.6.5.2). Catalysed by NAD(P)H dehydrogenase (quinone): CLL_A2945.
  Carboxynorspermidine <=> Norspermidine. Carboxynorspermidine <=> Norspermidine + CO2 (R09082, EC 4.1.1.96). Catalysed by carboxynorspermidine decarboxylase: nspC (CLL_A1015).
  meso-2,6-Diaminoheptanedioate <=> UDP-N-acetylmuramoyl-L-alanyl-gamma-D-glutamyl-meso-2,6-diaminopimelate. ATP + UDP-N-acetylmuramoyl-L-alanyl-D-glutamate + meso-2,6-Diaminoheptanedioate <=> ADP + Orthophosphate + UDP-N-acetylmuramoyl-L-alanyl-gamma-D-glutamyl-meso-2,6-diaminopimelate (R02788, EC 6.3.2.13). Catalysed by UDP-N-acetylmuramoyl-L-alanyl-D-glutamate--2,6-diaminopimelate ligase: murE (CLL_A2445).
  UDP-N-acetylmuramoyl-L-alanyl-gamma-D-glutamyl-meso-2,6-diaminopimelate <=> UDP-N-acetylmuramoyl-L-alanyl-D-glutamyl-6-carboxy-L-lysyl-D-alanyl-D-alanine. ATP + UDP-N-acetylmuramoyl-L-alanyl-gamma-D-glutamyl-meso-2,6-diaminopimelate + D-Alanyl-D-alanine <=> ADP + Orthophosphate + UDP-N-acetylmuramoyl-L-alanyl-D-glutamyl-6-carboxy-L-lysyl-D-alanyl-D-alanine (R04617, EC 6.3.2.10). Catalysed by UDP-N-acetylmuramoyl-tripeptide--D-alanyl-D-alanine ligase: murF (CLL_A2444).
  UDP-N-acetylmuramoyl-L-alanyl-D-glutamyl-6-carboxy-L-lysyl-D-alanyl-D-alanine <=> Undecaprenyl-diphospho-N-acetylmuramoyl-L-alanyl-D-glutamyl-meso-2,6-diaminopimeloyl-D-alanyl-D-alanine. UDP-N-acetylmuramoyl-L-alanyl-D-glutamyl-6-carboxy-L-lysyl-D-alanyl-D-alanine + di-trans,poly-cis-Undecaprenyl phosphate <=> UMP + Undecaprenyl-diphospho-N-acetylmuramoyl-L-alanyl-D-glutamyl-meso-2,6-diaminopimeloyl-D-alanyl-D-alanine (R05630, EC 2.7.8.13). Catalysed by phospho-N-acetylmuramoyl-pentapeptide-transferase: mraY (CLL_A2443).
  Undecaprenyl-diphospho-N-acetylmuramoyl-L-alanyl-D-glutamyl-meso-2,6-diaminopimeloyl-D-alanyl-D-alanine <=> Undecaprenyl-diphospho-N-acetylmuramoyl-(N-acetylglucosamine)-L-alanyl-D-glutamyl-meso-2,6-diaminopimeloyl-D-alanyl-D-alanine. Undecaprenyl-diphospho-N-acetylmuramoyl-L-alanyl-D-glutamyl-meso-2,6-diaminopimeloyl-D-alanyl-D-alanine + UDP-N-acetyl-alpha-D-glucosamine <=> Undecaprenyl-diphospho-N-acetylmuramoyl-(N-acetylglucosamine)-L-alanyl-D-glutamyl-meso-2,6-diaminopimeloyl-D-alanyl-D-alanine + UDP (R05032, EC 2.4.1.227). Catalysed by UDP-N-acetylglucosamine--N-acetylmuramyl-(pentapeptide) pyrophosphoryl-undecaprenol N-acetylglucosamine transferase: murG (CLL_A0788).
  Sucrose <=> D-Glucose + D-Fructose. Sucrose + H2O <=> D-Fructose + D-Glucose (R00801, EC 3.2.1.10, 3.2.1.20, 3.2.1.26). Catalysed by oligo-1,6-glucosidase: CLL_A0135, CLL_A3534; alpha-glucosidase: CLL_A0330; beta-fructofuranosidase: CLL_A3456.
  alpha,alpha'-Trehalose 6-phosphate <=> D-Glucose. H2O + alpha,alpha'-Trehalose 6-phosphate <=> D-Glucose + D-Glucose 6-phosphate (R00837, EC 3.2.1.93). Catalysed by trehalose-6-phosphate hydrolase: treC (CLL_A1820), CLL_A2058.
  D-Glucuronolactone <=> D-Glucarate. D-Glucuronolactone + NAD+ + 2 H2O <=> D-Glucarate + NADH + H+ (R02957, EC 1.2.1.3). Catalysed by aldehyde dehydrogenase (NAD+): CLL_A1665.
  Indole-3-acetaldehyde <=> Indole-3-acetate. Indole-3-acetaldehyde + NAD+ + H2O <=> Indole-3-acetate + NADH + H+ (R02678, EC 1.2.1.3). Catalysed by aldehyde dehydrogenase (NAD+): CLL_A1665.
  3-Hydroxyanthranilate <=> Cinnavalininate. 2 3-Hydroxyanthranilate + 4 Oxygen <=> Cinnavalininate + 2 Superoxide + 2 Hydrogen peroxide + 2 H+ (R02670, EC 1.11.1.21). Catalysed by catalase-peroxidase: katG.
  Nicotinate D-ribonucleotide <=> Nicotinate. Nicotinate D-ribonucleotide + Diphosphate + ADP + Orthophosphate <=> Nicotinate + 5-Phospho-alpha-D-ribose 1-diphosphate + ATP + H2O + H+ (R01724, EC 6.3.4.21). Catalysed by nicotinate phosphoribosyltransferase: CLL_A2878.
  Nicotinate D-ribonucleotide <=> Nicotinate D-ribonucleoside. Nicotinate D-ribonucleotide + H2O <=> Nicotinate D-ribonucleoside + Orthophosphate (R03346, EC 3.1.3.5). Catalysed by 5'-nucleotidase: CLL_A1838; 5'/3'-nucleotidase: surE; 5'-nucleotidase / UDP-sugar diphosphatase: CLL_A2858.
  Nicotinate D-ribonucleoside <=> Nicotinate. Nicotinate D-ribonucleoside + Orthophosphate <=> Nicotinate + alpha-D-Ribose 1-phosphate + H+ (R02295, EC 2.4.2.1). Catalysed by purine-nucleoside phosphorylase: CLL_A1703; purine-nucleoside phosphorylase: deoD.
  NAD+ <=> NADP+. ATP + NAD+ <=> ADP + NADP+ (R00104, EC 2.7.1.23). Catalysed by NAD+ kinase: CLL_A2399.
  NAD+ <=> Nicotinamide. NAD+ + Histone N6-acetyl-L-lysine + H2O <=> Nicotinamide + Histone-L-lysine + O-Acetyl-ADP-ribose + H+ (R10633, EC 2.3.1.286). Catalysed by NAD-dependent protein deacetylase/lipoamidase: CLL_A3387.
  NAD+ <=> Nicotinamide. NAD+ + Protein N6-acetyl-L-lysine + H2O <=> Nicotinamide + Protein lysine + O-Acetyl-ADP-ribose + H+ (R10634, EC 2.3.1.286). Catalysed by NAD-dependent protein deacetylase/lipoamidase: CLL_A3387.
  dGDP <=> dGTP. dGTP + Pyruvate <=> dGDP + Phosphoenolpyruvate (R01858, EC 2.7.1.40). Catalysed by pyruvate kinase: pyk, CLL_A2841.
  dGDP <=> dGMP. ATP + dGMP <=> ADP + dGDP (R02090, EC 2.7.4.8). Catalysed by guanylate kinase: gmk.
  dCDP <=> dCMP. ATP + dCMP <=> ADP + dCDP (R01665, EC 2.7.4.25). Catalysed by CMP/dCMP kinase: cmk.
  L-Alanine <=> D-Alanine (R00401, EC 5.1.1.1). Catalysed by alanine racemase: alr (CLL_A1573).
  Indole <=> L-Tryptophan. L-Serine + Indole <=> L-Tryptophan + H2O (R00674, EC 4.2.1.20). Catalysed by tryptophan synthase beta chain: trpB.
  Pyridoxamine phosphate <=> Pyridoxamine. ATP + Pyridoxamine <=> ADP + Pyridoxamine phosphate (R02493, EC 2.7.1.35). Catalysed by pyridoxine kinase: CLL_A3208.
  D-Gluconic acid <=> 6-Phospho-D-gluconate. ATP + D-Gluconic acid <=> ADP + 6-Phospho-D-gluconate (R01737, EC 2.7.1.12). Catalysed by gluconokinase: gntK (CLL_A1310).
  O-Phospho-L-serine <=> L-Cysteine. O-Phospho-L-serine + Hydrogen sulfide <=> L-Cysteine + Orthophosphate (R07274, EC 2.5.1.47). Catalysed by cysteine synthase: CLL_A1571, cysK, CLL_A3318.
  Thiamine <=> 5-(2-Hydroxyethyl)-4-methylthiazole + 4-Amino-5-hydroxymethyl-2-methylpyrimidine. Thiamine + H2O <=> 4-Amino-5-hydroxymethyl-2-methylpyrimidine + 5-(2-Hydroxyethyl)-4-methylthiazole + H+ (R02133, EC 3.5.99.2). Catalysed by thiaminase (transcriptional activator TenA): CLL_A1417.
  4-Amino-5-aminomethyl-2-methylpyrimidine <=> 4-Amino-5-hydroxymethyl-2-methylpyrimidine. 4-Amino-5-aminomethyl-2-methylpyrimidine + H2O <=> 4-Amino-5-hydroxymethyl-2-methylpyrimidine + Ammonia (R09993, EC 3.5.99.2). Catalysed by thiaminase (transcriptional activator TenA): CLL_A1417.
  Tryptamine <=> Indole-3-acetaldehyde. Tryptamine + H2O + Oxygen <=> Indole-3-acetaldehyde + Ammonia + Hydrogen peroxide (R02173, EC 1.4.3.4). Catalysed by monoamine oxidase: CLL_A2339.
  Thymine <=> Thymidine. Thymidine + Orthophosphate <=> Thymine + 2-Deoxy-D-ribose 1-phosphate (R01570, EC 2.4.2.2). Catalysed by pyrimidine-nucleoside phosphorylase: pdp.
  Thymidine <=> dTMP. ATP + Thymidine <=> ADP + dTMP (R01567, EC 2.7.1.21). Catalysed by thymidine kinase: tdk (CLL_A0480).
  dTTP <=> dTMP. dTTP + H2O <=> dTMP + Diphosphate (R11323, EC 3.6.1.-). Catalysed by nucleoside triphosphate pyrophosphatase: maf.
  Thymidine <=> dTMP. dTMP + H2O <=> Thymidine + Orthophosphate (R01569, EC 3.1.3.5). Catalysed by 5'-nucleotidase: CLL_A1838; 5'/3'-nucleotidase: surE; 5'-nucleotidase / UDP-sugar diphosphatase: CLL_A2858.
  7,8-Diaminononanoate <=> 8-Amino-7-(carboxyamino)nonanoate. 7,8-Diaminononanoate + CO2 <=> 8-Amino-7-(carboxyamino)nonanoate (R12933, EC 6.3.3.3). Catalysed by dethiobiotin synthetase: bioD.
  Biotin <=> Biotinyl-5'-AMP. ATP + Biotin <=> Diphosphate + Biotinyl-5'-AMP (R01074, EC 6.3.4.15). Catalysed by BirA family transcriptional regulator, biotin operon repressor / biotin---[acetyl-CoA-carboxylase] ligase: CLL_A2567.
  Biotinyl-5'-AMP <=> Holo-[carboxylase]. Biotinyl-5'-AMP + Apo-[carboxylase] <=> AMP + Holo-[carboxylase] (R05145, EC 6.3.4.15). Catalysed by BirA family transcriptional regulator, biotin operon repressor / biotin---[acetyl-CoA-carboxylase] ligase: CLL_A2567.
  HCO3- <=> CO2. HCO3- + H+ <=> CO2 + H2O (R10092, EC 4.2.1.1). Catalysed by carbonic anhydrase: CLL_A0345; carbonic anhydrase: CLL_A1432.
  Starch <=> Dextrin. Starch <=> Dextrin + Maltose (R02112, EC 3.2.1.1, 3.2.1.133). Catalysed by alpha-amylase: CLL_A2370; cyclomaltodextrinase / maltogenic alpha-amylase / neopullulanase: CLL_A2022, CLL_A3414.
  Cyclomaltodextrin <=> Maltodextrin. Cyclomaltodextrin + H2O <=> Maltodextrin (R03122, EC 3.2.1.54). Catalysed by cyclomaltodextrinase / maltogenic alpha-amylase / neopullulanase: CLL_A2022, CLL_A3414.
  Maltodextrin <=> Maltose. Maltodextrin + H2O <=> Maltose (R11262, EC 3.2.1.1, 3.2.1.133). Catalysed by alpha-amylase: CLL_A2370; cyclomaltodextrinase / maltogenic alpha-amylase / neopullulanase: CLL_A2022, CLL_A3414.
  Maltose <=> D-Glucose. Maltose + H2O <=> 2 D-Glucose (R00028, EC 3.2.1.20). Catalysed by alpha-glucosidase: CLL_A0330.
  Maltose <=> D-Glucose. Amylose + n D-Glucose <=> n Maltose (R05196, EC 2.4.1.25). Catalysed by 4-alpha-glucanotransferase: malQ.
  S-Adenosyl-L-homocysteine <=> S-Inosyl-L-homocysteine. S-Adenosyl-L-homocysteine + H2O <=> S-Inosyl-L-homocysteine + Ammonia (R00193, EC 3.5.4.28). Catalysed by 5-methylthioadenosine/S-adenosylhomocysteine deaminase: CLL_A1701.
  Tetrahydrobiopterin <=> 7,8-Dihydrobiopterin. Tetrahydrobiopterin + NADP+ <=> 7,8-Dihydrobiopterin + NADPH + H+ (R11765, EC 1.5.1.3). Catalysed by dihydrofolate reductase: folA.
  Tyramine <=> 4-Hydroxyphenylacetaldehyde. Tyramine + H2O + Oxygen <=> 4-Hydroxyphenylacetaldehyde + Ammonia + Hydrogen peroxide (R02382, EC 1.4.3.4). Catalysed by monoamine oxidase: CLL_A2339.
  L-Ribulose 5-phosphate <=> L-Ribulose. ATP + L-Ribulose <=> ADP + L-Ribulose 5-phosphate (R02439, EC 2.7.1.16). Catalysed by L-ribulokinase: araB.
  Molybdoenzyme molybdenum cofactor <=> Cytidylyl molybdenum cofactor. Molybdoenzyme molybdenum cofactor + CTP <=> Cytidylyl molybdenum cofactor + Diphosphate (R11582, EC 2.7.7.76). Catalysed by molybdenum cofactor cytidylyltransferase: CLL_A0650, CLL_A1162.
  Dopamine <=> 3,4-Dihydroxyphenylacetaldehyde. Dopamine + H2O + Oxygen <=> 3,4-Dihydroxyphenylacetaldehyde + Ammonia + Hydrogen peroxide (R04300, EC 1.4.3.4). Catalysed by monoamine oxidase: CLL_A2339.
  3-Methoxytyramine <=> 3-Methoxy-4-hydroxyphenylacetaldehyde. 3-Methoxytyramine + H2O + Oxygen <=> 3-Methoxy-4-hydroxyphenylacetaldehyde + Hydrogen peroxide + Ammonia (R04890, EC 1.4.3.4). Catalysed by monoamine oxidase: CLL_A2339.
  Propanoate <=> Propanoyl-CoA. ATP + Propanoate + CoA <=> ADP + Orthophosphate + Propanoyl-CoA (R00920, EC 6.2.1.13). Catalysed by acetate---CoA ligase (ADP-forming) subunit alpha: CLL_A1114.
  Propanoate <=> Propanoyl-CoA. Acetyl-CoA + Propanoate <=> Acetate + Propanoyl-CoA (R00928, EC 2.8.3.1). Catalysed by propionate CoA-transferase: CLL_A1989.
  Propanoate <=> Propanoyl phosphate. ATP + Propanoate <=> ADP + Propanoyl phosphate (R01353, EC 2.7.2.1). Catalysed by acetate kinase: ackA.
  D-Galactosamine 6-phosphate <=> D-Tagatose 6-phosphate. D-Galactosamine 6-phosphate + H2O <=> D-Tagatose 6-phosphate + Ammonia (R08365, EC 3.5.99.-). Catalysed by D-galactosamine 6-phosphate deaminase/isomerase: CLL_A3129.
  D-Tagatose 6-phosphate <=> D-Tagatose 1,6-bisphosphate. D-Tagatose 6-phosphate + ATP <=> D-Tagatose 1,6-bisphosphate + ADP (R03236, EC 2.7.1.11, 2.7.1.144). Catalysed by 6-phosphofructokinase 1: pfkA; tagatose 6-phosphate kinase: pfkB (CLL_A3126); ATP-dependent phosphofructokinase / diphosphate-dependent phosphofructokinase: CLL_A0769.
  D-Tagatose 1,6-bisphosphate <=> D-Glyceraldehyde 3-phosphate. D-Tagatose 1,6-bisphosphate <=> Glycerone phosphate + D-Glyceraldehyde 3-phosphate (R01069, EC 4.1.2.40). Catalysed by tagatose 1,6-diphosphate aldolase GatY/KbaY: CLL_A3127.
  D-Tagatose 6-phosphate <=> D-Tagatose 1,6-bisphosphate. CTP + D-Tagatose 6-phosphate <=> CDP + D-Tagatose 1,6-bisphosphate (R03237, EC 2.7.1.11). Catalysed by 6-phosphofructokinase 1: pfkA.
  D-Tagatose 6-phosphate <=> D-Tagatose 1,6-bisphosphate. UTP + D-Tagatose 6-phosphate <=> UDP + D-Tagatose 1,6-bisphosphate (R03238, EC 2.7.1.11). Catalysed by 6-phosphofructokinase 1: pfkA.
  D-Tagatose 6-phosphate <=> D-Tagatose 1,6-bisphosphate. ITP + D-Tagatose 6-phosphate <=> IDP + D-Tagatose 1,6-bisphosphate (R03239, EC 2.7.1.11). Catalysed by 6-phosphofructokinase 1: pfkA.
  Glycerone <=> Glycerone phosphate. Phosphoenolpyruvate + Glycerone <=> Pyruvate + Glycerone phosphate (R01012, EC 2.7.1.121). Catalysed by phosphoenolpyruvate---glycerone phosphotransferase subunit DhaK: dhaK (CLL_A0109); phosphoenolpyruvate---glycerone phosphotransferase subunit DhaL: dhaL (CLL_A0110); phosphoenolpyruvate---glycerone phosphotransferase subunit DhaM: CLL_A0111.
  Glycerone <=> Glycerol. Glycerol + NAD+ <=> Glycerone + NADH + H+ (R01034, EC 1.1.1.6). Catalysed by glycerol dehydrogenase: dhaD (CLL_A0537), CLL_A1018.
  4-Aminobutyraldehyde <=> 4-Aminobutanoate. 4-Aminobutyraldehyde + NADP+ + H2O <=> 4-Aminobutanoate + NADPH + H+ (R01986, EC 1.2.1.3). Catalysed by aldehyde dehydrogenase (NAD+): CLL_A1665.
  4-Aminobutyraldehyde <=> 4-Aminobutanoate. 4-Aminobutyraldehyde + NAD+ + H2O <=> 4-Aminobutanoate + NADH + H+ (R02549, EC 1.2.1.3). Catalysed by aldehyde dehydrogenase (NAD+): CLL_A1665.
  Putrescine <=> N-Acetylputrescine. Acetyl-CoA + Putrescine <=> CoA + N-Acetylputrescine (R01154, EC 2.3.1.57). Catalysed by diamine N-acetyltransferase: CLL_A2145, CLL_A2178.
  Carboxyspermidine <=> Spermidine. Carboxyspermidine <=> Spermidine + CO2 (R09081, EC 4.1.1.96). Catalysed by carboxynorspermidine decarboxylase: nspC.
  Agmatine <=> N1-[(S)-3-amino-3-carboxypropyl]agmatine. N1-[(S)-3-amino-3-carboxypropyl]agmatine + NADP+ + H2O <=> Agmatine + L-Aspartate 4-semialdehyde + NADPH + H+ (R13291, EC 1.5.1.55). Catalysed by carboxyaminopropylagmatine dehydrogenase: CLL_A1014.
  N1-[(S)-3-amino-3-carboxypropyl]agmatine <=> N1-(3-Aminopropyl)agmatine. N1-[(S)-3-amino-3-carboxypropyl]agmatine <=> N1-(3-Aminopropyl)agmatine + CO2 (R13284, EC 4.1.1.127). Catalysed by carboxyaminopropylagmatine decarboxylase: nspC.
  L-Noradrenaline <=> 3,4-Dihydroxymandelaldehyde. L-Noradrenaline + H2O + Oxygen <=> 3,4-Dihydroxymandelaldehyde + Ammonia + Hydrogen peroxide (R02532, EC 1.4.3.4). Catalysed by monoamine oxidase: CLL_A2339.
  3,4-Dihydroxymandelaldehyde <=> L-Adrenaline. L-Adrenaline + H2O + Oxygen <=> 3,4-Dihydroxymandelaldehyde + Methylamine + Hydrogen peroxide (R02919, EC 1.4.3.4). Catalysed by monoamine oxidase: CLL_A2339.
  L-Metanephrine <=> 3-Methoxy-4-hydroxyphenylglycolaldehyde. L-Metanephrine + H2O + Oxygen <=> 3-Methoxy-4-hydroxyphenylglycolaldehyde + Hydrogen peroxide + Methylamine (R04894, EC 1.4.3.4). Catalysed by monoamine oxidase: CLL_A2339.
  L-Normetanephrine <=> 3-Methoxy-4-hydroxyphenylglycolaldehyde. L-Normetanephrine + H2O + Oxygen <=> 3-Methoxy-4-hydroxyphenylglycolaldehyde + Ammonia + Hydrogen peroxide (R04893, EC 1.4.3.4). Catalysed by monoamine oxidase: CLL_A2339.
  3'-Phosphoadenylyl sulfate <=> Adenylyl sulfate. 3'-Phosphoadenylyl sulfate + H2O <=> Adenylyl sulfate + Orthophosphate (R00508, EC 3.1.3.7). Catalysed by bifunctional oligoribonuclease and PAP phosphatase NrnA: CLL_A1275.
  Raffinose <=> Melibiose. Raffinose + H2O <=> Melibiose + D-Fructose (R02410, EC 3.2.1.26). Catalysed by beta-fructofuranosidase: CLL_A3456.
  Stachyose <=> D-Gal alpha 1->6D-Gal alpha 1->6D-Glucose. Stachyose + H2O <=> D-Gal alpha 1->6D-Gal alpha 1->6D-Glucose + D-Fructose (R03635, EC 3.2.1.26). Catalysed by beta-fructofuranosidase: CLL_A3456.
  sn-Glycerol 3-phosphate <=> Glycerone phosphate. sn-Glycerol 3-phosphate + NAD+ <=> Glycerone phosphate + NADH + H+ (R00842, EC 1.1.1.94). Catalysed by glycerol-3-phosphate dehydrogenase (NAD(P)+): CLL_A1204.
  sn-Glycerol 3-phosphate <=> Glycerone phosphate. sn-Glycerol 3-phosphate + NADP+ <=> Glycerone phosphate + NADPH + H+ (R00844, EC 1.1.1.94). Catalysed by glycerol-3-phosphate dehydrogenase (NAD(P)+): CLL_A1204.
  sn-Glycerol 3-phosphate <=> Glycerol. ATP + Glycerol <=> ADP + sn-Glycerol 3-phosphate (R00847, EC 2.7.1.30). Catalysed by glycerol kinase: glpK (CLL_A1043).
  sn-Glycerol 3-phosphate <=> Glycerone phosphate. sn-Glycerol 3-phosphate + FAD <=> Glycerone phosphate + FADH2 (R00848, EC 1.1.5.3). Catalysed by glycerol-3-phosphate dehydrogenase: CLL_A1044.
  1,2-Diacyl-sn-glycerol <=> Phosphatidate. ATP + 1,2-Diacyl-sn-glycerol <=> ADP + Phosphatidate (R02240, EC 2.7.1.107). Catalysed by diacylglycerol kinase (ATP): CLL_A0905.
  1,2-Diacyl-sn-glycerol <=> 3-D-Glucosyl-1,2-diacylglycerol. UDP-glucose + 1,2-Diacyl-sn-glycerol <=> UDP + 3-D-Glucosyl-1,2-diacylglycerol (R02689, EC 2.4.1.315). Catalysed by processive 1,2-diacylglycerol beta-glucosyltransferase: CLL_A0478.
  3-D-Glucosyl-1,2-diacylglycerol <=> Diglucosyldiacylglycerol. 3-D-Glucosyl-1,2-diacylglycerol + UDP-glucose <=> Diglucosyldiacylglycerol + UDP (R04377, EC 2.4.1.315). Catalysed by processive 1,2-diacylglycerol beta-glucosyltransferase: CLL_A0478.
  Diglucosyldiacylglycerol <=> Glycerophosphoglycoglycerolipid. Phosphatidylglycerol + Diglucosyldiacylglycerol <=> 1,2-Diacyl-sn-glycerol + Glycerophosphoglycoglycerolipid (R05081, EC 2.7.8.20). Catalysed by lipoteichoic acid synthase: CLL_A0449, CLL_A3401.
  alpha-Kojibiosyldiacylglycerol <=> Glycerophosphoglycoglycerolipid. Phosphatidylglycerol + alpha-Kojibiosyldiacylglycerol <=> 1,2-Diacyl-sn-glycerol + Glycerophosphoglycoglycerolipid (R10849, EC 2.7.8.20). Catalysed by lipoteichoic acid synthase: CLL_A0449, CLL_A3401.
  N-Acetyl-D-glucosamine 6-phosphate <=> D-Glucosamine 6-phosphate. N-Acetyl-D-glucosamine 6-phosphate + H2O <=> D-Glucosamine 6-phosphate + Acetate (R02059, EC 3.5.1.25). Catalysed by N-acetylglucosamine-6-phosphate deacetylase: nagA (CLL_A0716), nagA (CLL_A3135).
  N-Acetyl-D-glucosamine 6-phosphate <=> N-Acetylmuramic acid 6-phosphate. (R)-Lactate + N-Acetyl-D-glucosamine 6-phosphate <=> N-Acetylmuramic acid 6-phosphate + H2O (R08555, EC 4.2.1.126). Catalysed by N-acetylmuramic acid 6-phosphate etherase: murQ (CLL_A3059).
  Globotriaosylceramide <=> Globoside. H2O + Globoside <=> N-Acetyl-D-galactosamine + Globotriaosylceramide (R05963, EC 3.2.1.52). Catalysed by hexosaminidase: CLL_A1445.
  GM3 <=> GM2. GM2 + H2O <=> GM3 + N-Acetyl-D-galactosamine (R06004, EC 3.2.1.52). Catalysed by hexosaminidase: CLL_A1445.
